AGORA2 Pseudomonas aeruginosa 18A: Flavonoid, isoflavonoid, and polyphenol metabolism
Organism: Pseudomonas aeruginosa 18A
27 reactions and 33 genes.
Reactions are grouped by the subsystem they have in other AGORA2 strains.

1. S-Adenosyl-L-methionine:zymosterol C-methyltransferase (AMZMT)
   S-Adenosyl-L-methionine + zymosterol <=> S-Adenosyl-L-homocysteine + Fecosterol + proton  (cytoplasm)
   Genes: PA18A_RS14465 or WP_003117224.1 or WP_003110588.1

2. S-Adenosyl-L-methionine: Cycloartenol Methyltransferase (CARTNLMT)
   S-Adenosyl-L-methionine + Cycloartenol <=> 24-Methylenecycloartanol + S-Adenosyl-L-homocysteine + proton  (cytoplasm)
   Genes: WP_003117224.1 or PA18A_RS14465 or WP_003110588.1

3. S-Adenosyl-L-methionine:cytochrome-c-L-lysine N6-methyltransferase (CCLYSMT)
   Protein N6,N6-dimethyl-L-lysine + S-Adenosyl-L-methionine <=> Protein N6,N6,N6-trimethyl-L-lysine + S-Adenosyl-L-homocysteine  (cytoplasm)
   Genes: PA18A_RS32390

4. S-Adenosyl-L-methionine:calmodulin-L-lysine N6-methyltransferase (CLYSMT)
   S-Adenosyl-L-methionine + Calmodulin L-lysine <=> S-Adenosyl-L-homocysteine + Calmodulin N6-methyl-L-lysine + proton  (cytoplasm)
   Genes: PA18A_RS32390

5. S-adenosyl-L-methionine:16-methoxy-2,3-dihydro-3-hydroxytabersonine N-methyltransferase (MDHHTMT)
   16-Methoxy-2,3-dihydro-3-hydroxytabersonine + S-Adenosyl-L-methionine <=> S-Adenosyl-L-homocysteine + Deacetoxyvindoline + proton  (cytoplasm)
   Genes: PA18A_RS34260 or WP_003087450.1 or WP_003095147.1 or PA18A_RS16040

6. S-Adenosyl-L-methionine:5,7,4-trihydroxyflavone 4-O-methyltransferase (SMTHFMT)
   S-Adenosyl-L-methionine + Apigenin <=> Acacetin + S-Adenosyl-L-homocysteine + proton  (cytoplasm)
   Genes: PA18A_RS12990

7. Deoxylimonate A-ring-lactonohydrolase (DOLH)
   Deoxylimonate + Water <=> Deoxylimononic acid D-ring-lactone + proton  (cytoplasm)
   Genes: PA18A_RS16565 or WP_049873662.1 or PA18A_RS14645

8. hydroxycinnamoyl-CoA:anthocyanidin 3,5-diglucoside 5-O-glucoside-6-O-hydroxycinnamoyltransferase (HCCOAHCLT)
   Caffeoyl-CoA + Pelargonidin 3,5-di-beta-D-glucoside <=> Coenzyme A + proton + Pelargonidin 3-glucoside 5-caffeoylglucoside  (cytoplasm)
   Genes: PA18A_RS12960

9. hydroxycinnamoyl-CoA:anthocyanidin 3,5-diglucoside 5-O-glucoside-6-O-hydroxycinnamoyltransferase (HCCOAHCMLT)
   Caffeoyl-CoA + Delphinidin 3,5-diglucoside <=> Coenzyme A + Delphinidin 3-glucoside 5-caffoyl-glucoside + proton  (cytoplasm)
   Genes: PA18A_RS12960

10. hydroxycinnamoyl-CoA:anthocyanidin 3,5-diglucoside 5-O-glucoside-6-O-hydroxycinnamoyltransferase (HCCOAHCT)
   4-coumaroyl-CoA(4-) + Pelargonidin 3,5-di-beta-D-glucoside <=> Pelargonidin 3-O-beta-D-glucoside 5-O-(6-coumaroyl-beta-D-glucoside) + Coenzyme A  (cytoplasm)
   Genes: PA18A_RS12960

11. hydroxycinnamoyl-CoA:anthocyanidin 3,5-diglucoside 5-O-glucoside-6-O-hydroxycinnamoyltransferase (HCLCOAHCT)
   4-coumaroyl-CoA(4-) + Delphinidin 3,5-diglucoside <=> Delphinidin 3-O-beta-D-glucoside 5-O-(6-coumaroyl-beta-D-glucoside) + Coenzyme A  (cytoplasm)
   Genes: PA18A_RS12960

12. hydroxycinnamoyl-CoA:anthocyanidin 3,5-diglucoside 5-O-glucoside-6-O-hydroxycinnamoyltransferase (HCMLCOAHCLT)
   Caffeoyl-CoA + Cyanin <=> Cyanidin 3-glucoside 5-caffeoylglucoside + Coenzyme A + proton  (cytoplasm)
   Genes: PA18A_RS12960

13. hydroxycinnamoyl-CoA:anthocyanidin 3,5-diglucoside 5-O-glucoside-6-O-hydroxycinnamoyltransferase (HCMLCOAHCT)
   4-coumaroyl-CoA(4-) + Cyanin <=> Cyanidin 3-O-beta-D-glucoside 5-O-(6-coumaroyl-beta-D-glucoside) + Coenzyme A  (cytoplasm)
   Genes: PA18A_RS12960

14. Kievitone-hydrate hydro-lyase (KVTNHHL)
   Kievitone hydrate <=> Water + Kievitone  (cytoplasm)
   Genes: PA18A_RS23905 or PA18A_RS08865

15. Malonyl-CoA:cinnamoyl-CoA malonyltransferase (cyclizing) (MCOACMT)
   Cinnamoyl-CoA + 2 proton + 3 Malonyl-CoA <=> 4 Carbon dioxide + 4 Coenzyme A + Pinosylvin  (cytoplasm)
   Genes: PA18A_RS19455

16. Malonyl-CoA:anthranilate N-malonyltransferase (MCOAMT)
   anthranilate + Malonyl-CoA <=> Coenzyme A + N-Malonylanthranilate  (cytoplasm)
   Genes: PA18A_RS31620 or WP_003092431.1

17. 4-Methylcatechol:oxygen 1,2-oxidoreductase(decyclizing) (MCOOR)
   4-Methylcatechol + O2 <=> 3-Methyl-cis,cis-muconate + 2 proton  (cytoplasm)
   Genes: WP_003162900.1 or PA18A_RS25995

18. (R)-mandelate:NAD+ 2-oxidoreductase (MNDLTOR)
   Nicotinamide adenine dinucleotide + (R)-Mandelate <=> Benzoylformate + proton + Nicotinamide adenine dinucleotide - reduced  (cytoplasm)
   Genes: WP_003163305.1 or WP_003111187.1 or PA18A_RS16525 or PA18A_RS32170

19. Feruloyl-CoA:quinate O-(hydroxycinnamoyl)transferase (QNTHCT)
   Feruloyl-CoA + Quinate <=> Coenzyme A + proton + O-Feruloylquinate  (cytoplasm)
   Genes: PA18A_RS30110

20. quercetin:oxygen 2,3-oxidoreductase (decyclizing) (QRCTNOR)
   O2 + Quercetin <=> 2-Protocatechoylphloroglucinolcarboxylate + carbon monoxide  (cytoplasm)
   Genes: WP_003145400.1 or WP_003116397.1

21. (R)-(+)-Citronellal:NAD+ Oxidoreductase (RCTRNLOR)
   Water + Nicotinamide adenine dinucleotide + (R)-(+)-Citronellal <=> Citronellate + 2 proton + Nicotinamide adenine dinucleotide - reduced  (cytoplasm)
   Genes: WP_003163305.1 or WP_003111187.1 or PA18A_RS16525 or PA18A_RS32170

22. (S)-(-)-Citronellal:NAD+ Oxidoreductase (SCTRNLOR)
   Water + Nicotinamide adenine dinucleotide + (S)-3,7-Dimethyloct-6-enal <=> Citronellate + 2 proton + Nicotinamide adenine dinucleotide - reduced  (cytoplasm)
   Genes: PA18A_RS32170 or WP_003163305.1 or WP_003111187.1 or PA18A_RS16525

23. thiomorpholine-3-carboxylate:NADP+ 5,6-oxidoreductase (TMCOR)
   Nicotinamide adenine dinucleotide phosphate + Thiomorpholine 3-carboxylate <=> 3,4-Dehydrothiomorpholine-3-carboxylate + proton + Nicotinamide adenine dinucleotide phosphate - reduced  (cytoplasm)
   Genes: PA18A_RS18220 or WP_003082483.1 or WP_003089470.1 or PA18A_RS25115

24. thiomorpholine-3-carboxylate:NAD+ 5,6-oxidoreductase (TMRPNCOR)
   Nicotinamide adenine dinucleotide + Thiomorpholine 3-carboxylate <=> 3,4-Dehydrothiomorpholine-3-carboxylate + proton + Nicotinamide adenine dinucleotide - reduced  (cytoplasm)
   Genes: WP_003089470.1 or PA18A_RS25115 or PA18A_RS18220 or WP_003082483.1

25. UDPglucose:gibberellin 2-O-beta-D-glucosyltransferase (UDPGBGT)
   Gibberellin 3 + UDPglucose <=> Gibberellin 2-O-beta-D-glucoside + proton + UDP  (cytoplasm)
   Genes: WP_003162294.1

26. violaxanthin-neoxanthin isomerase (epoxide-opening) (VXNTHNNI)
   Violaxanthin <=> Neoxanthin  (cytoplasm)
   Genes: WP_003122826.1

27. violaxanthin-neoxanthin isomerase (epoxide-opening) (VXTHNNXI)
   9-cis-Neoxanthin <=> 9-cis-Violaxanthin  (cytoplasm)
   Genes: WP_003122826.1